A KEGG organism pathway
Organism: Fervidibacillus halotolerans (Prokaryotes > Bacteria > Bacilli > Fervidibacillus)
Projected from a reference pathway through KEGG orthologs, so not all of it need apply to this organism.
Only part of this genome's gene assignments is listed here.

Reactions
  Catechol => 2-Hydroxymuconate semialdehyde. Catechol + Oxygen <=> 2-Hydroxymuconate semialdehyde (R00816, EC 1.13.11.2). Catalysed by catechol 2,3-dioxygenase: OE105_08765.
  Acetaldehyde => Acetyl-CoA. Acetaldehyde + CoA + NAD+ <=> Acetyl-CoA + NADH + H+ (R00228, EC 1.2.1.10). Catalysed by acetaldehyde dehydrogenase / alcohol dehydrogenase: adhE (OE105_00915).
  4-Methylcatechol => 2-Hydroxy-5-methyl-cis,cis-muconic semialdehyde. 4-Methylcatechol + Oxygen <=> 2-Hydroxy-5-methyl-cis,cis-muconic semialdehyde (R05295, EC 1.13.11.2). Catalysed by catechol 2,3-dioxygenase: OE105_08765.
  2-Hydroxy-5-carboxymethylmuconate semialdehyde => 5-Carboxymethyl-2-hydroxymuconate. 2-Hydroxy-5-carboxymethylmuconate semialdehyde + NAD+ + H2O <=> 5-Carboxymethyl-2-hydroxymuconate + NADH + H+ (R04418, EC 1.2.1.60). Catalysed by 5-carboxymethyl-2-hydroxymuconic-semialdehyde dehydrogenase: hpaE (OE105_04740).
  2,3-Dihydroxytoluene => 2-Hydroxy-6-keto-2,4-heptadienoate. 2,3-Dihydroxytoluene + Oxygen <=> 2-Hydroxy-6-keto-2,4-heptadienoate (R04089, EC 1.13.11.2). Catalysed by catechol 2,3-dioxygenase: OE105_08765.
  4-Hydroxyphenylacetate => 3,4-Dihydroxyphenylacetate. 4-Hydroxyphenylacetate + Oxygen + NADH + H+ <=> 3,4-Dihydroxyphenylacetate + NAD+ + H2O (R02698, EC 1.14.14.9). Catalysed by 4-hydroxyphenylacetate 3-monooxygenase: hpaB (OE105_04725).
  3-Vinylcatechol => 2-Hydroxy-6-oxoocta-2,4,7-trienoate. 3-Vinylcatechol + Oxygen <=> 2-Hydroxy-6-oxoocta-2,4,7-trienoate (R05404, EC 1.13.11.2). Catalysed by catechol 2,3-dioxygenase: OE105_08765.
  1-Hydroxymethylnaphthalene => 1-Naphthaldehyde. 1-Hydroxymethylnaphthalene + NAD+ <=> 1-Naphthaldehyde + NADH + H+ (R06917, EC 1.1.1.1). Catalysed by acetaldehyde dehydrogenase / alcohol dehydrogenase: adhE.
  (2-Naphthyl)methanol => 2-Naphthaldehyde. (2-Naphthyl)methanol + NAD+ <=> 2-Naphthaldehyde + NADH + H+ (R06927, EC 1.1.1.1). Catalysed by acetaldehyde dehydrogenase / alcohol dehydrogenase: adhE.

Name of this pathway: Degradation of aromatic compounds - Fervidibacillus halotolerans
KEGG pathway fhl01220
Class: Pathway map

Microorganisms are known to be capable of degrading diverse chemical substances including man-made chemicals in the environment that are mostly aromatic compounds. This diagram illustrates combination patterns of reaction modules for biodegradation of aromatic compounds, consisting of three main types of ring dihydroxylation modules, followed by meta- or ortho-cleavage modules, together with an optional preprocessing module for converting methyl group to carboxyl group on the aromatic ring.
